AGORA2 Streptococcus mutans KK23: Alanine and aspartate metabolism
Organism: Streptococcus mutans KK23
8 reactions and 8 genes.

1. Alanine Racemase, EC 5.1.1.1
   L-alanine <=> D-alanine  (cytosol)
   Genes: 1257039.3.1518.peg

2. D-alanine--D-alanine ligase (EC 6.3.2.4)
   2 D-alanine + ATP => ADP + D-Alanyl-D-alanine + H+ + phosphate  (cytosol)

3. N-Acetyl-L-Aspartate Amidohydrolase, EC 3.5.1.15
   N-acetyl-L-aspartate(2-) + H2O => Acetate + L-aspartate  (cytosol)
   Genes: D818_RS07885

4. Argininosuccinate Synthase, EC 6.3.4.5
   L-aspartate + ATP + L-citrulline => AMP + N(omega)-(L-Arginino)succinate + H+ + Diphosphate  (cytosol)
   Genes: 1257039.3.266_23.peg

5. Argininosuccinate Lyase, EC 4.3.2.1
   N(omega)-(L-Arginino)succinate <=> L-arginine + Fumarate  (cytosol)
   Genes: 1257039.3.267_26.peg or 1257039.3.53_25.peg

6. Asparagine Synthase (Glutamine-Hydrolysing), EC 6.3.5.4
   L-aspartate + ATP + L-glutamine + H2O => AMP + L-asparagine + L-glutamate + H+ + Diphosphate  (cytosol)

7. L-Asparagine Amidohydrolase / Cyanoamino Acid Metabolism / Nitrogen Metabolism Ec:3.5.1.1 Ec:3.5.1.38
   L-asparagine + H2O => L-aspartate + Ammonium  (cytosol)
   Genes: 1257039.3.1515_15.peg

8. Aspartate Transaminase, EC 2.6.1.1
   2-Oxoglutarate + L-aspartate <=> L-glutamate + Oxaloacetate  (cytosol)
   Genes: 1257039.3.1093.peg or 1257039.3.728.peg